De Novo Triacylglycerol Biosynthesis TG(20:0/14:0/a-13:0) (SMP0033653, PW034555)

Organism: Homo sapiens
Category: Metabolic

Reactions and transport:
1. NADH + Dihydroxyacetone phosphate + Hydrogen Ion => NAD + Glycerol 3-phosphate; catalysed by Glycerol-3-phosphate dehydrogenase [NAD(+)], cytoplasmic (GPD1)
2. Eicosanoyl-CoA + Glycerol 3-phosphate => Coenzyme A + LPA(20:0/0:0); catalysed by Glycerol-3-phosphate acyltransferase 1, mitochondrial (GPAM)
3. LPA(20:0/0:0) + Tetradecanoyl-CoA => Coenzyme A + PA(20:0/14:0); catalysed by 1-acyl-sn-glycerol-3-phosphate acyltransferase alpha (AGPAT1)
4. Water + PA(20:0/14:0) => DG(20:0/14:0/0:0) + Phosphate; catalysed by Phosphatidate phosphatase LPIN1 (LPIN1)
5. Anteisotridecanoyl-CoA + DG(20:0/14:0/0:0) => Coenzyme A + TG(20:0/14:0/a-13:0); catalysed by Diacylglycerol O-acyltransferase 1 (DGAT1)

Linked pathways:
Glycolysis via Dihydroxyacetone phosphate

Proteins:
Glycerol-3-phosphate acyltransferase 1, mitochondrial (GPAM, Q9HCL2); Glycerol-3-phosphate dehydrogenase [NAD(+)], cytoplasmic (GPD1, P21695); 1-acyl-sn-glycerol-3-phosphate acyltransferase alpha (AGPAT1, Q99943); Diacylglycerol O-acyltransferase 1 (DGAT1, O75907); Phosphatidate phosphatase LPIN1 (LPIN1, Q14693)

Metabolites:
Anteisotridecanoyl-CoA; Coenzyme A; DG(20:0/14:0/0:0); Dihydroxyacetone phosphate; Eicosanoyl-CoA; Glycerol 3-phosphate; Hydrogen Ion; LPA(20:0/0:0); NAD; NADH; PA(20:0/14:0); Phosphate; TG(20:0/14:0/a-13:0); Tetradecanoyl-CoA; Water

Description:
A triglyceride (TG, triacylglycerol, TAG, or triacylglyceride) is an ester derived from glycerol and three fatty acids. Triglycerides are the main constituents of body fat in humans and other animals, as well as vegetable fat. They are also present in the blood to enable the bidirectional transference of adipose fat and blood glucose from the liver, and are a major component of human skin oils. (Wikipedia) De novo biosynthesis of triglycerides is also known as the phosphatidic acid pathway, and it is mainly associated with the liver and adipose tissue. All membrane-localized enzymes are coloured dark green in the image. First, dihydroxyacetone phosphate (or glycerone phosphate) from glycolysis is used by the cytosolic enzyme glycerol-3-phosphate dehydrogenase [NAD(+)] to synthesize sn-glycerol 3-phosphate. Second, the mitochondrial outer membrane enzyme glycerol-3-phosphate acyltransferase esterifies an acyl-group to the sn-1 position of sn-glycerol 3-phosphate to form 1-acyl-sn-glycerol 3-phosphate (lysophosphatidic acid or LPA). The next three steps are localized to the endoplasmic reticulum membrane. The enzyme 1-acyl-sn-glycerol-3-phosphate acyltransferase converts LPA into phosphatidic acid (1,2-diacyl-sn-glycerol 3-phosphate) by esterifying an acyl-group to the sn-2 position of the glycerol backbone. Next, magnesium-dependent phosphatidate phosphatase catalyzes the conversion of phosphatidic acid into diacylglycerol. Last, the enzyme diacylglycerol O-acyltransferase synthesizes triacylglycerol from diacylglycerol and a fatty acyl-CoA.

References:
PMID 18238778, PMID 21873652, PMID 16214399, PMID 8944226, PMID 24549054, PMID 7772607, PMID 14702039, PMID 17974005